One subsystem of Shewanella frigidimarina NCIMB 400 SEED model (ModelSEED/ProjectNotebooks), a genome-scale metabolic model of Shewanella frigidimarina NCIMB 400: 8 reactions and 7 genes.

1. D-Glucose-6-phosphate ketol-isomerase, EC 5.3.1.9
   D-glucose-6-phosphate <-> D-fructose-6-phosphate  (cytosol)
   Genes: peg.2784

2. L-Glutamine:D-fructose-6-phosphate aminotransferase (hexose, EC 2.6.1.16
   L-Glutamine + D-fructose-6-phosphate <-> L-Glutamate + D-Glucosamine phosphate  (cytosol)
   Genes: peg.3850

3. beta-D-Glucose 6-phosphate ketol-isomerase, EC 5.3.1.9
   beta-D-Glucose 6-phosphate <-> D-fructose-6-phosphate  (cytosol)
   Genes: peg.2784

4. D-Glucose-6-phosphate:NADP+ 1-oxoreductase, EC 1.1.1.49
   NADP + D-glucose-6-phosphate <-> NADPH + H+ + 6-phospho-D-glucono-1-5-lactone  (cytosol)
   Genes: peg.1830

5. D-Fructose-1,6-bisphosphate D-glyceraldehyde-3-phosphate-lyase, EC 4.1.2.13
   D-fructose-1,6-bisphosphate <-> Glycerone-phosphate + Glyceraldehyde3-phosphate  (cytosol)
   Genes: peg.618

6. 2-dehydro-3-deoxy-D-gluconate-6-phosphate, EC 4.1.2.14
   2-Keto-3-deoxy-6-phosphogluconate <-> Pyruvate + Glyceraldehyde3-phosphate  (cytosol)
   Genes: peg.1833

7. 6-Phospho-D-gluconate hydro-lyase, EC 4.2.1.12
   6-Phospho-D-gluconate -> H2O + 2-Keto-3-deoxy-6-phosphogluconate  (cytosol)
   Genes: peg.1832

8. 6-Phospho-D-gluconate:NADP+ 2-oxidoreductase (decarboxylating), EC 1.1.1.44
   NADP + 6-Phospho-D-gluconate -> NADPH + CO2 + D-Ribulose5-phosphate  (cytosol)
   Genes: peg.2615

Genes: peg.2784, peg.1830, peg.618, peg.3850, peg.1832, peg.2615, peg.1833

Subsystem: Formaldehyde assimilation: Ribulose monophosphate pathway